28449.59 (emmamglass/PATHGENN): Reactions with no subsystem
Organism: Neisseria subflava
92 reactions and 96 genes.
The model names genes by KEGG entries, such as nfv:FAH67_00530. These are probably homologs, not this organism's own genes.

reaction | equation | compartment | EC | gene rule | PMID
(S)-2-Acetolactate pyruvate-lyase (carboxylating) | 2-Hydroxyethyl-ThPP + Pyruvate <-> TPP + (2S)-2-hydroxy-2-methyl-3-oxobutanoate | cytosol | 2.2.1.6 | nfv:FAH67_00530 or rub:GBA63_11955 or nla:NLA_7060 | -
(S)-2-Aceto-2-hydroxybutanoate pyruvate-lyase (carboxylating) | 2-Oxobutyrate + 2-Hydroxyethyl-ThPP <-> 2-Aceto-2-hydroxybutanoate + TPP | cytosol | 2.2.1.6 | nfv:FAH67_00530 or rub:GBA63_11955 or nla:NLA_7060 | -
2-Acetolactate pyruvate-lyase (carboxylating) | Pyruvate + 2-Hydroxyethyl-ThPP <-> TPP + ALCTT | cytosol | 2.2.1.6 | nfv:FAH67_00530 or rub:GBA63_11955 or nla:NLA_7060 | -
Hydrogen Sulfide Nadp Oxidoreductase | H2S + 3 H2O + NADP <-> Sulfite + NADPH + 5 H+ | cytosol | - | sse:Ssed_3767 or nsi:A6J88_11925 or nmj:NM96_01250 or rpc:RPC_0660 or bmyc:DJ92_1849 | -
O3-Acetyl-L-serine acetate-lyase (adding hydrogen sulfide) | H2S2O3 + O-Acetyl-L-serine + trdrd <-> Acetate + H+ + Sulfite + L-Cysteine + trdox | cytosol | 2.5.1.47, 2.5.1.49 | nfv:FAH67_00935 or pfla:Pflav_073950 | -
Protein biosynthesis | 0.5 L-Alanine + 0.25 L-Arginine + 0.5 L-Asparagine + 0.5 L-Aspartate + 0.05 L-Cysteine + 0.25 L-Glutamine + 0.5 L-Glutamate + 0.5 Glycine + 0.05 L-Histidine + 0.5 L-Isoleucine + 0.5 L-Leucine + 0.5 L-Lysine + 0.25 L-Methionine + 0.5 L-Phenylalanine + 0.25 L-Proline + 0.5 L-Serine + 0.5 L-Threonine + 0.05 L-Tryptophan + 0.25 L-Tyrosine + 0.5 L-Valine + H2O + 20 ATP -> Protein biosynthesis + 20 ADP + 20 Phosphate | cytosol | - | - | -
Biomass Reaction | 0.4 Protein biosynthesis + 0.15 RNA transcription + 0.05 DNA replication + 0.05 Lipid + 0.2 Cofactor Pool + 20 H2O + 20 ATP -> Biomass + 20 ADP + 20 Phosphate | cytosol | - | - | -
ATP:adenylylsulfate 3'-phosphotransferase | Adenylylselenate + ATP <-> 3'-Phosphoadenylylselenate + ADP + H+ | cytosol | 2.7.1.25 | pmob:HG718_01310 or lug:FPZ22_04235 or brk:CWS35_01960 or rpt:Rpal_0824 or sno:Snov_3279 or taz:TREAZ_1731 | -
NADH:(quinone-acceptor) oxidoreductase | Vitamin K + NADH + H+ <-> Reduced Vitamin K + NAD | cytosol | 1.6.5.2 | nfl:COO91_09406 or nfv:FAH67_10615 or dat:HRM2_16600 or esj:SJ05684_b55300 | -
Atp:L-Selenomethione S-Adenosyltransferase | Selenomethionine + H2O + ATP <-> Se-Adenosylselenomethionine + Phosphate + PPi + H+ | cytosol | 2.5.1.6 | nsf:FAH66_01025 | -
Reduced-Riboflavin:Nad+ Oxidoreductase | Riboflavin + NADH + 2 H+ <-> Reduced riboflavin + NAD | cytosol | 1.5.1.30, 1.5.1.41 | lga:LGAS_1750 or nsf:FAH66_10430 | -
Fadh2:Nad+ Oxidoreductase | FAD + NADH + H+ <-> FADH2 + NAD | cytosol | 1.5.1.37 | lga:LGAS_1750 or nsf:FAH66_10430 | -
Cytochrome C Oxidase | O2 + 4 Cytochrome c2+ + 4 H+ <-> 4 Cytochrome c3+ + 2 H2O | cytosol | 1.7.2.1, 1.9.3.1 | cfon:HZU75_07490 or abs:AZOBR_p440047 or hhy:Halhy_4875 or vim:GWK91_14365 | -
Ferrocytochrome C Oxygen Oxidoreductase | 3 O2 + 12 H+ + 4 Cytochrome c2+ <-> 6 H2O + 4 Cytochrome c3+ | cytosol | - | - | -
Monocarboxylic acid amide amidohydrolase | Monocarboxylic acid amide + H2O <-> NH3 + Carboxylic acid | cytosol | 3.5.1.4 | lagg:B0E33_10030 or vei:Veis_0353 | -
Pled | 2 GTP <-> cdiGMP + 2 PPi + 2 H+ | cytosol | 2.7.7.65 | ctm:Cabther_A2208 or pep:AQ505_20000 or afl:Aflv_1936 or ccro:CMC5_062170 | -
N-Acetylmuramoyl-Ala amidohydrolase | N-Acetylmuramoyl-Ala + H2O <-> N-Acetyl-D-muramoate + L-Alanine | cytosol | 3.5.1.28 | vac:E4Z98_09110 or roc:HF520_02550 or non:NOS3756_29020 or stc:str2006 or spot:G6548_06475 or nfv:FAH67_02160 or ssp:SSP2357 | -
Udp-N-Acetyl-D-Galactosamine:D-Glucuronyl-N-Acetyl-1,3-Beta-D-Galactosaminylproteoglycan Beta-1,4-N-Acetylgalactosaminyltransferase | D-Glucuronyl-N-acetyl-1,3-beta-D-galactosaminylproteoglycan + UDP-N-acetyl-D-galactosamine <-> N-Acetyl-beta-D-galactosaminyl-1,4-beta-D-glucuronyl-N-acetyl-1,3- beta-D-galactosaminylproteoglycan + UDP | cytosol | 2.4.1.175 | fbl:Fbal_0446 | -
Alpha-D-Glucuronate:N-Acetyl-Beta-D-Galactosaminyl-(1->4)-Beta-D-Glucuronosyl-Proteoglycan 3-Beta-Glucuronosyltransferase | N-Acetyl-beta-D-galactosaminyl-(1->4)-beta-D- glucuronosylproteoglycan + UDPglucuronate <-> beta-D-Glucuronosyl-(1->3)-N-acetyl-beta-D-galactosaminyl-(1->4)- beta-D-glucuronosylproteoglycan + UDP | cytosol | 2.4.1.226 | fbl:Fbal_0446 | -
CTP:tRNA cytidylyltransferase | CTP + tRNA with a 3' cytidine <-> tRNA with a 3' CC + PPi + H+ | cytosol | 2.7.7.72 | vba:IMCC26134_01420 or nfv:FAH67_04185 or bbgw:UT28_C0001G0596 | -
ATP:tRNA adenylyltransferase | tRNA with a 3' CC + ATP <-> tRNA with a 3' CCA end + PPi + H+ | cytosol | 2.7.7.72 | vba:IMCC26134_01420 or nfv:FAH67_04185 or bbgw:UT28_C0001G0596 | -
2-Propyn-1-al:NAD+ oxidoreductase | 2-Propyn-1-al + H2O + NAD <-> Propynoate + NADH + 2 H+ | cytosol | 1.2.1.3 | nsf:FAH66_01885 | -
UDP-glucose:ditrans,octacis-undecaprenyl-phosphate glucose phosphotransferase | (2Z,6Z,10Z,14Z,18Z,22Z,26Z,30Z,34E,38E)-3,7,11,15,19,23,27,31,35,39,43-undecamethyltetratetraconta-2,6,10,14,18,22,26,30,34,38,42-undecaen-1-yl phosphate + UDP-glucose <-> alpha-D-Glucopyranosyl-diphospho-ditrans,octacis-undecaprenol + UMP | cytosol | 2.7.8.31 | pbor:BSF38_00473 | -
tRNA containing 5-carboxymethylaminomethyl-2-thiouridine:oxygenoxidoreductase | tRNA containing cnm5s2U + H2O + O2 <-> Glyoxalate + tRNA containing 5-aminomethyl-2-thiouridine + H2O2 | cytosol | 1.5.3.- | chro:CXB49_12640 | -
S-adenosyl-L-methionine:tRNA 5-methylaminomethyl-2-thiouridinemethyltransferase | tRNA containing 5-aminomethyl-2-thiouridine + S-Adenosyl-L-methionine <-> tRNA containing 5-methylaminomethyl-2-thiouridylate + S-Adenosyl-homocysteine + H+ | cytosol | 2.1.1.61 | chro:CXB49_12640 | -
precorrin-6Y C5,15-methyltransferase (decarboxylating) | Cobalt-precorrin 6B + 2 S-Adenosyl-L-methionine <-> Cobalt-precorrin 8 + CO2 + 2 S-Adenosyl-homocysteine + H+ | cytosol | 2.1.1.132 | hav:AT03_05660 or step:IC006_1623 | -
Glycine/Sarcosine/Dimethylglycine N-Methyltransferase | 3 S-Adenosyl-L-methionine + Glycine <-> BET + 3 S-Adenosyl-homocysteine + 3 H+ | cytosol | 2.1.1.162 | - | -
Nicotinate Nucleotide Pyrophosphate Phosphoribosyltransferase Carboxylating | 3 Quinolinate + H+ + 5 PRPP -> 13 CO + 3 Nicotinate ribonucleotide + 6 PPi | cytosol | - | nel:NELON_06725 | -
[enzyme]-S-sulfanylcysteine:tRNA-uridine sulfurtransferase(ATP-hydrolysing) | tRNA uridine + C15812 + ATP <-> tRNA containing s2U + C15811 + PPi + AMP | cytosol | 2.8.1.4 | rxy:Rxyl_1354 or fph:Fphi_1863 or nsf:FAH66_02030 | -
Glucose 6-Phosphate Dehydrogenase (G6P-A) | 6-O-phosphonato-alpha-D-glucopyranose + NADP <-> NADPH + H+ + 6-phospho-D-glucono-1-5-lactone | cytosol | 1.1.1.49 | ncz:NCTC10294_00841 | -
4-(phosphonooxy)threonine:NAD oxidoreductase | NAD + 4-(Phosphonooxy)-threonine -> NADH + CO2 + 3-Amino-2-oxopropyl phosphate | cytosol | 1.1.1.262 | nsf:FAH66_09915 | -
(FeFe)-hydrogenase | 2 Reducedferredoxin + 2 H+ <-> 2 Oxidizedferredoxin + H2 | cytosol | 1.12.7.2, 1.12.99.- | emi:Emin_1130 or thg:TCELL_1277 or ton:TON_1592 | -
2-oxoglutarate synthase | CO2 + H+ + Succinyl-CoA + Reducedferredoxin <-> CoA + 2-Oxoglutarate + Oxidizedferredoxin | cytosol | 1.2.7.3 | vdi:Vdis_2275 | -
E 4 Hydroxy 3 Methylbut 2 En 1 Yl Diphosphate Oxidized Ferredoxin Oxidoreductase Hydrating | 10 H+ + 5 2-C-methyl-D-erythritol2-4-cyclodiphosphate + 2 Reducedferredoxin <-> 5 H2O + 5 1-Hydroxy-2-methyl-2-butenyl 4-diphosphate + 2 Oxidizedferredoxin | cytosol | - | - | -
Zeta Carotene Hydrogen Donor Oxygen Oxidoreductase | Neurosporene + H2 -> zeta-Carotene | cytosol | - | pvi:Cvib_1233 | -
rxn41598_c | N2 + 40 H2O + 40 ATP + 12 Reduced-ferredoxins <-> 40 ADP + 40 Phosphate + 2 NH3 + 26 H+ + 3 H2 + 12 Oxidized-ferredoxins | cytosol | 1.18.6.2 | - | -
UDP-N-acetyl-D-glucosamine:protein-O-beta-N-acetyl-D-glucosaminyl transferase | [Protein]-L-serine + UDP-N-acetylglucosamine <-> [Protein]-3-O-(N-acetyl-D-glucosaminyl)-L-serine + UDP | cytosol | 2.4.1.255 | amr:AM1_1237 or app:CAP2UW1_1847 | -
Dihydrolipoamide Dehydrogenase | NAD + Dihydrolipoamide <-> NADH + H+ + Lipoamide | cytosol | 1.8.1.4 | nma:NMA1556 or nsf:FAH66_05530 or nmq:NMBM04240196_1205 | -
PYRUVATEDECARB-RXN | Lipoamide + Pyruvate + H+ -> CO2 + S-Acetyldihydrolipoamide | cytosol | 1.2.4.1 | nsi:A6J88_09435 | -
3-Methyl-2-Oxobutanoate:Lipoamide Oxidoreductase(Decarboxylating And Acceptor-2-Methylpropanoylating) | H+ + 3-Methyl-2-oxobutanoate + Lipoamide -> S-(2-Methylpropionyl)-dihydrolipoamide + CO2 | cytosol | 1.2.4.4 | stq:Spith_2022 | -
2-oxoisovalerate dehydrogenase, putative / 3-methyl-2-oxobutanoate dehydrogenase, putative / branched-chain alpha-keto acid dehydrogenase E1 alpha subunit, putative | 2-Oxo-3-methylvalerate + H+ + Lipoamide <-> S-(2-Methylbutanoyl)-dihydrolipoamide + CO2 | cytosol | 1.2.4.4 | stq:Spith_2022 | -
3'(2'),5'-BISPHOSPHATE-NUCLEOTIDASE-RXN | H2O + Adenosine 3-5-bisphosphate -> Phosphate + AMP | cytosol | 3.1.3.7 | dal:Dalk_2742 or nsf:FAH66_10590 | -
rxn03282 | 5beta-Cholestane-3alpha,7alpha,26-triol + NAD <-> NADH + H+ + 3alpha,7alpha-Dihydroxy-5beta-cholestan-26-al | cytosol | 1.1.1.1 | std:SPPN_10495 | -
3alpha,7alpha-Dihydroxy-5beta-cholestan-26-al:NAD+ oxidoreductase | 3alpha,7alpha-Dihydroxy-5beta-cholestan-26-al + H2O + NAD <-> 3alpha,7alpha-Dihydroxy-5beta-cholestanate + NADH + 2 H+ | cytosol | 1.2.1.3 | nsf:FAH66_01885 | -
Plastoquinol:oxidized-plastocyanin oxidoreductase | Plastoquinol-9 + 2 Oxidized plastocyanin <-> Plastoquinone A + 2 Reduced plastocyanin + 2 H+ | cytosol | 1.10.9.1 | pmg:P9301_04871 | -
Plastoquinol:oxidized-plastocyanin oxidoreductase | Plastoquinol-1 + 2 Oxidized plastocyanin <-> Plastoquinone-1 + 2 H+ + 2 Reduced plastocyanin | cytosol | 1.10.9.1 | pmg:P9301_04871 | -
Protein N6 Octanoyl Lysine Sulfur Sulfurtransferase | 2 S + S-Adenosyl-L-methionine + Protein N6-(octanoyl)lysine <-> Protein N6-(lipoyl)lysine + L-Methionine + H+ + 5'-Deoxyadenosine | cytosol | - | nsf:FAH66_04510 | -
ATP:N-acetyl-D-glucosamine 1-phosphotransferase | ATP + N-Acetyl-beta-D-glucosamine <-> 2-acetamido-2-deoxy-1-O-phosphonato-alpha-D-glucopyranose + ADP + H+ | cytosol | 2.7.1.162 | nsf:FAH66_08380 or mro:MROS_1678 or rel:REMIM1_CH00029 | -
dTDPglucose 4-epimerase | dTDPglucose <-> dTDP-galactose | cytosol | 5.1.3.2 | nmp:NMBB_0070 or sgd:ELQ87_07400 or mtu:Rv0806c | -
Fructokinase | ATP + D-Fructose <-> ADP + H+ + D-fructose-6-phosphate | cytosol | 2.7.1.1, 2.7.1.4 | nsf:FAH66_01400 | -
tRNA-guanine:queuine tRNA-ribosyltransferase | Base Q + tRNA guanine <-> tRNA queuine + Guanine | cytosol | 2.4.2.29 | nfv:FAH67_01960 or psf:PSE_3210 | -
2-dehydro-L-idonate:NADP+ 5-oxidoreductase | 2-Dehydro-D-galactonate + NADP <-> 2,5-diketo-D-gluconate + NADPH + H+ | cytosol | 1.1.1.274 | aaz:ADJ80_03650 | -
Methanol Hydrogen Peroxide Oxidoreductase | H2O2 + Methanol -> Formaldehyde + 2 H2O | cytosol | 1.11.1.21, 1.11.1.6, 1.11.1.7 | nms:NMBM01240355_0222 | -
1.3.1.10-RXN | Acyl-[acyl-carrier protein] + NADP <-> trans-2,3-Dehydroacyl-[acyl-carrier protein] + NADPH + H+ | cytosol | 1.3.1.10, 1.3.1.104, 1.3.1.39 | nfv:FAH67_09190 | -
Cyanoglycoside glucohydrolase | Cyanoglycoside + H2O <-> Cyanohydrin + D-Glucose | cytosol | 3.2.1.21 | now:GBF35_11770 | -
Aconitate Hydratase, Glyoxysome | Citrate <-> Isocitrate | cytosol | 4.2.1.3 | dex:HWD60_11570 or hyf:DTO96_101282 or nsf:FAH66_01625 | -
Histidinol dehydrogenase | H2O + 2 NAD + L-Histidinol <-> 2 NADH + 3 H+ + L-Histidine | cytosol | 1.1.1.23 | nfv:FAH67_00560 | -
Malate Oxidase | O2 + L-Malate -> H2O2 + Oxaloacetate | cytosol | 1.1.3.3 | acti:UA75_05545 or nsf:FAH66_08470 | -
(5-L-Glutamyl)-Peptide:Se-Methylselenocysteine 5-Glutamyltransferase | Se-Methylselenocysteine + (5-L-Glutamyl)-peptide <-> 5-L-Glutamyl-Se-methylselenocysteine + Peptide | cytosol | 2.3.2.2 | nfv:FAH67_09485 | -
gamma-glutamyltranspeptidase family protein | Leukotriene C4 + H2O <-> LTD4 + 2-Aminoglutaric acid | cytosol | 2.3.2.2 | nfv:FAH67_09485 | -
Gamma Glutamyl Beta Aminopropiononitrile Amidohydrolase | 2-Aminoglutaric acid + H+ + L-3-Cyanoalanine -> gamma-Glutamyl-3-aminopropiononitrile + H2O + CO2 | cytosol | - | nfv:FAH67_09485 | -
CDP-Diacylglycerol pyrophostatase (n-C16:0) | CDP-1,2-dihexadecanoylglycerol + H2O <-> 1,2-dihexadecanoyl-sn-glycerol 3-phosphate + CMP + H+ | cytosol | 3.6.1.26 | - | -
diacylglycerol kinase (n-C16:0) | 1,2-Diacyl-sn-glycerol dihexadecanoyl + ATP <-> ADP + 1,2-dihexadecanoyl-sn-glycerol 3-phosphate | cytosol | 2.7.1.107 | - | -
palmitoyl-1-acylglycerol-3-phosphate O-acyltransferase | 1-hexadecanoyl-sn-glycerol 3-phosphate + Palmitoyl-CoA <-> CoA + 1,2-dihexadecanoyl-sn-glycerol 3-phosphate | cytosol | 2.3.1.51 | - | -
diacylglycerol kinase (n-C14:0) | 1,2-Diacyl-sn-glycerol ditetradecanoyl + ATP <-> 1,2-ditetradecanoyl-sn-glycerol 3-phosphate + ADP | cytosol | 2.7.1.107 | - | -
CDP-Diacylglycerol pyrophostatase (n-C14:0) | CDP-1,2-ditetradecanoylglycerol + H2O <-> CMP + H+ + 1,2-ditetradecanoyl-sn-glycerol 3-phosphate | cytosol | 3.6.1.26 | - | -
1-tetradecanoyl-sn-glycerol 3-phosphate O-acyltransferase (n-C14:0) | 1-tetradecanoyl-sn-glycerol 3-phosphate + H+ + Myristoyl-ACP <-> 1,2-ditetradecanoyl-sn-glycerol 3-phosphate + ACP | cytosol | 2.3.1.51 | - | -
glycerol-3-phosphate acyltransferase (C14:0) | Glycerol-3-phosphate + Myristoyl-ACP <-> 1-tetradecanoyl-sn-glycerol 3-phosphate + ACP | cytosol | 2.3.1.15 | - | -
Sodium Pump | H2O [extracellular] + ATP [cytosol] + 2 K+ [extracellular] + 3 Na+ [extracellular] <-> 2 K+ [cytosol] + ADP [cytosol] + Phosphate [cytosol] + H+ [cytosol] + 3 Na+ [cytosol] | several | 3.6.3.9, 7.2.2.l | - | -
palmitoyl-UDP-glucosyltransferase (monoglucosyl) | UDP-glucose + 1,2-Diacyl-sn-glycerol dihexadecanoyl <-> UDP + Monoglucosyl-1,2 dipalmitoylglycerol | cytosol | - | - | -
palmitoyl-UDP-glucosyltransferase (diglucosyl) | Monoglucosyl-1,2 dipalmitoylglycerol + UDP-glucose <-> Diglucosyl-1,2 dipalmitoylglycerol + UDP | cytosol | - | - | -
Lipid composition | 0.005 Phosphatidylglycerophosphate dihexadecanoyl + 0.005 Diglucosyl-1,2 dimyristoylglycerol + 0.005 Monoglucosyl-1,2 dimyristoylglycerol + 0.005 Phosphatidylglycerophosphate ditetradecanoyl + 0.005 Phosphatidylglycerol dioctadecanoyl + 0.005 Diglucosyl-1,2 dipalmitoylglycerol + 0.005 Monoglucosyl-1,2 dipalmitoylglycerol -> Lipid | cytosol | - | - | -
choline oxidase | H2O + 2 O2 + Choline -> 2 H2O2 + H+ + BET | cytosol | 1.1.3.17 | - | -
RNA transcription | 0.5 CTP + 0.5 UTP + 2 ATP + 0.5 GTP + H2O -> RNA transcription + 2 ADP + 2 Phosphate + PPi | cytosol | - | - | -
Palmitoyl-CoA desaturase (n-C16:0CoA -> n-C16:1CoA) | NADPH + O2 + 2 H+ + Palmitoyl-CoA <-> 2 H2O + NADP + Hexadecenoyl-CoA | cytosol | - | - | -
Fatty acid oxidation (double bond on even num. carbon), peroxisomal | Hexadecenoyl-CoA + 7 H2O + 7 NAD + NADPH + 7 O2 + 7 CoA <-> 7 NADH + NADP + 8 Acetyl-CoA + 7 H2O2 + 7 H+ | cytosol | - | - | -
acetyl-CoA:phosphinothricin N-acetyltransferase | L-2-Amino-4-(hydroxymethylphosphinyl)butanoate + Acetyl-CoA <-> N-Acetylphinothricin + CoA + H+ | cytosol | 2.3.1.183 | mmw:Mmwyl1_0488 | -
Acetyl-Coa Carboxylase (Biotin-Dependent) | Acetyl-CoA + Carboxybiotin-carboxyl-carrier protein <-> Malonyl-CoA + Holo-[carboxylase] | cytosol | 6.4.1.2 | nfv:FAH67_02015 or nsf:FAH66_04580 | -
biotin carboxylase | Holo-[carboxylase] + ATP + H2CO3 <-> Carboxybiotin-carboxyl-carrier protein + ADP + Phosphate + H+ | cytosol | 6.3.4.14 | nsf:FAH66_10240 | -
Fatty acid oxidation (octadecanoate) | 8 NADH + PPi + AMP + 9 Acetyl-CoA + 9 H+ + 8 FADH2 -> ocdca + 8 H2O + ATP + 8 NAD + 9 CoA + 8 FAD | cytosol | - | - | -
Lysophospholipase L2 (2-acylglycerophosphotidate, n-C18:0) | 2-octadecanoyl-sn-glycerol 3-phosphate + H2O <-> 2 H+ + Glycerol-3-phosphate + ocdca | cytosol | 3.1.1.5 | - | -
Phosphatidylglycerol synthase (n-C14:0) | Glycerol-3-phosphate + CDP-1,2-ditetradecanoylglycerol <-> Phosphatidylglycerophosphate ditetradecanoyl + CMP | cytosol | 2.7.8.5 | - | -
Glycerol-3-Phosphate: Acyl-Coa Acyltransferase (16:0) | H+ + Glycerol-3-phosphate + Palmitoyl-CoA <-> CoA + 1-hexadecanoyl-sn-glycerol 3-phosphate | cytosol | 2.3.1.15 | - | -
Phosphatidylglycerol synthase (n-C16:0) | Glycerol-3-phosphate + CDP-1,2-dihexadecanoylglycerol <-> CMP + Phosphatidylglycerophosphate dihexadecanoyl | cytosol | 2.7.8.5 | - | -
Phospholipase A1 (phosphatidate, n-C18:0) (periplasm) | H2O + 1,2-dioctadecanoyl-sn-glycerol 3-phosphate <-> H+ + ocdca + 2-octadecanoyl-sn-glycerol 3-phosphate | cytosol | 3.1.1.32 | - | -
Cofactor Pool | 0.005 Ca2+ + 0.005 BIOT + 0.005 PAN + 0.005 Pyridoxol + 0.005 Folate + 0.005 Nicotinamide + 0.005 ABEE + 0.005 Riboflavin + 0.005 Thiamin + 0.005 Co2+ + 0.005 Mn2+ + 0.005 Mg + 0.005 Na+ + 0.005 Fe2+ + 0.005 K+ + 0.005 Cl- + 0.005 Acetyl-CoA + 0.0005 CoA + 0.0005 FAD + 0.005 NAD + 0.005 NADH + 0.005 NADP + 0.005 NADPH + 0.005 ATP + 0.005 ADP + 0.5 Phosphate + 0.005 PPi + 0.005 GTP + 0.005 GDP -> Cofactor Pool | cytosol | - | - | -
DNA replication | dATP + 0.5 dCTP + TTP + 0.5 dGTP + 4 ATP + H2O -> DNA replication + 4 ADP + 4 Phosphate + PPi | cytosol | - | - | -
myristoyl-UDP-glucosyltransferase (monoglucosyl) | UDP-glucose + 1,2-Diacyl-sn-glycerol ditetradecanoyl <-> UDP + Monoglucosyl-1,2 dimyristoylglycerol | cytosol | - | - | -
myristoyl-UDP-glucosyltransferase (diglucosyl) | UDP-glucose + Monoglucosyl-1,2 dimyristoylglycerol <-> UDP + Diglucosyl-1,2 dimyristoylglycerol | cytosol | - | - | -
Deoxycytidine kinase | dGTP + Deoxycytidine <-> ADP + H+ + dCMP | cytosol | 2.7.1.74 | - | -
cardiolipin hydrolase (periplasm, n-C18:0) | cardiolipin tetraoctadecanoyl + H2O <-> 1,2-dioctadecanoyl-sn-glycerol 3-phosphate + Phosphatidylglycerol dioctadecanoyl | cytosol | - | - | -
cardiolipin synthase (periplasmic, n-C18:0) | 2 Phosphatidylglycerol dioctadecanoyl <-> Glycerol + cardiolipin tetraoctadecanoyl | cytosol | - | - | -

Genes: nfv:FAH67_00530, rub:GBA63_11955, nla:NLA_7060, sse:Ssed_3767, nsi:A6J88_11925, nmj:NM96_01250, rpc:RPC_0660, bmyc:DJ92_1849, pmob:HG718_01310, lug:FPZ22_04235, brk:CWS35_01960, rpt:Rpal_0824, sno:Snov_3279, taz:TREAZ_1731, nfl:COO91_09406, nfv:FAH67_10615, dat:HRM2_16600, esj:SJ05684_b55300, nsf:FAH66_01025, lga:LGAS_1750, nsf:FAH66_10430, cfon:HZU75_07490, abs:AZOBR_p440047, hhy:Halhy_4875, vim:GWK91_14365, lagg:B0E33_10030, vei:Veis_0353, ctm:Cabther_A2208, pep:AQ505_20000, afl:Aflv_1936, ccro:CMC5_062170, vac:E4Z98_09110, roc:HF520_02550, non:NOS3756_29020, stc:str2006, spot:G6548_06475, nfv:FAH67_02160, ssp:SSP2357, fbl:Fbal_0446, vba:IMCC26134_01420, nfv:FAH67_04185, bbgw:UT28_C0001G0596, nsf:FAH66_01885, pbor:BSF38_00473, chro:CXB49_12640, nel:NELON_06725, rxy:Rxyl_1354, fph:Fphi_1863, nsf:FAH66_02030, nsi:A6J88_09435, ncz:NCTC10294_00841, nsf:FAH66_09915, emi:Emin_1130, thg:TCELL_1277, ton:TON_1592, amr:AM1_1237, app:CAP2UW1_1847, nma:NMA1556, nsf:FAH66_05530, nmq:NMBM04240196_1205, dal:Dalk_2742, nsf:FAH66_10590, std:SPPN_10495, mmw:Mmwyl1_0488, pmg:P9301_04871, nsf:FAH66_10240, nsf:FAH66_04510, nsf:FAH66_08380, mro:MROS_1678, rel:REMIM1_CH00029, nmp:NMBB_0070, sgd:ELQ87_07400, mtu:Rv0806c, vdi:Vdis_2275, nsf:FAH66_01400, nfv:FAH67_01960, psf:PSE_3210, aaz:ADJ80_03650, pvi:Cvib_1233, nms:NMBM01240355_0222, nfv:FAH67_00935, pfla:Pflav_073950, nfv:FAH67_09190, hav:AT03_05660, step:IC006_1623, nfv:FAH67_02015, nsf:FAH66_04580, now:GBF35_11770, dex:HWD60_11570, hyf:DTO96_101282, nsf:FAH66_01625, nfv:FAH67_00560, acti:UA75_05545, nsf:FAH66_08470, nfv:FAH67_09485, stq:Spith_2022